# Lipoic acid metabolism - Staphylococcus aureus subsp. aureus SA268 (CA-MRSA)
KEGG pathway saug00785
Organism: Staphylococcus aureus subsp. aureus SA268 (CA-MRSA) (Prokaryotes > Bacteria > Bacilli > Staphylococcus)
The steps and any description are KEGG's general ones. This genome's genes are matched to them by orthology.
Class: Metabolism > Metabolism of cofactors and vitamins

Pyruvate oxidation, pyruvate => acetyl-CoA (module M00307, complete in this genome)
1. Pyruvate + Thiamin diphosphate => 2-(alpha-Hydroxyethyl)thiamine diphosphate. Pyruvate + Thiamin diphosphate <=> 2-(alpha-Hydroxyethyl)thiamine diphosphate + CO2 (R00014, EC 1.2.4.1). Catalysed by pyruvate dehydrogenase E1 component subunit alpha: pdhA (SA268_0981); pyruvate dehydrogenase E1 component subunit beta: pdhB (SA268_0982).
2. 2-(alpha-Hydroxyethyl)thiamine diphosphate + Enzyme N6-(lipoyl)lysine <=> [Dihydrolipoyllysine-residue acetyltransferase] S-acetyldihydrolipoyllysine + Thiamin diphosphate (R03270, EC 1.2.4.1). Catalysed by pyruvate dehydrogenase E1 component subunit alpha: pdhA; pyruvate dehydrogenase E1 component subunit beta: pdhB.
3. [Dihydrolipoyllysine-residue acetyltransferase] S-acetyldihydrolipoyllysine => Acetyl-CoA + Enzyme N6-(dihydrolipoyl)lysine. Acetyl-CoA + Enzyme N6-(dihydrolipoyl)lysine <=> CoA + [Dihydrolipoyllysine-residue acetyltransferase] S-acetyldihydrolipoyllysine (R02569, EC 2.3.1.12). Catalysed by pyruvate dehydrogenase E2 component (dihydrolipoyllysine-residue acetyltransferase): pdhC (SA268_0983).
* Alternative to steps 1-3: Pyruvate => Acetyl-CoA. Pyruvate + CoA + NAD+ <=> Acetyl-CoA + CO2 + NADH + H+ (R00209, EC 1.2.1.104). Catalysed by pyruvate dehydrogenase E1 component subunit alpha: pdhA; pyruvate dehydrogenase E1 component subunit beta: pdhB; dihydrolipoyl dehydrogenase: pdhD (SA268_0984), bfmBC (SA268_1477); pyruvate dehydrogenase E2 component (dihydrolipoyllysine-residue acetyltransferase): pdhC.
4. Enzyme N6-(dihydrolipoyl)lysine <=> Enzyme N6-(lipoyl)lysine. Enzyme N6-(dihydrolipoyl)lysine + NAD+ <=> Enzyme N6-(lipoyl)lysine + NADH + H+ (R07618, EC 1.8.1.4). Catalysed by dihydrolipoyl dehydrogenase: pdhD, bfmBC.

Glycine cleavage system (module M00621, complete in this genome)
1. Glycine + Lipoylprotein <=> [Protein]-S8-aminomethyldihydrolipoyllysine + CO2 (R03425, EC 1.4.4.2). Catalysed by glycine cleavage system P protein (glycine dehydrogenase) subunit 1: SA268_1494; glycine cleavage system P protein (glycine dehydrogenase) subunit 2: SA268_1493.
2. [Protein]-S8-aminomethyldihydrolipoyllysine + Tetrahydrofolate <=> Dihydrolipoylprotein + 5,10-Methylenetetrahydrofolate + Ammonia (R04125, EC 2.1.2.10). Catalysed by glycine cleavage system T protein (aminomethyltransferase): gcvT (SA268_1495).
3. Dihydrolipoylprotein <=> Lipoylprotein. Dihydrolipoylprotein + NAD+ <=> Lipoylprotein + NADH + H+ (R03815, EC 1.8.1.4). Catalysed by dihydrolipoyl dehydrogenase: pdhD, bfmBC.
4. From the substrate of step 2: Glycine + Tetrahydrofolate => Ammonia + 5,10-Methylenetetrahydrofolate. Glycine + Tetrahydrofolate + NAD+ <=> 5,10-Methylenetetrahydrofolate + Ammonia + CO2 + NADH + H+ (R01221, EC 1.4.1.27). Catalysed by glycine cleavage system P protein (glycine dehydrogenase) subunit 1: SA268_1494; glycine cleavage system P protein (glycine dehydrogenase) subunit 2: SA268_1493; dihydrolipoyl dehydrogenase: pdhD, bfmBC; glycine cleavage system T protein (aminomethyltransferase): gcvT; glycine cleavage system H protein: gcvH (SA268_0760).

Lipoic acid biosynthesis, animals and bacteria, octanoyl-ACP => dihydrolipoyl-H => dihydrolipoyl-E2 (module M00883, complete in this genome)
1. Octanoyl-[acp] => [Glycine cleavage system H]-N6-octanoyl-L-lysine. Octanoyl-[acp] + Glycine cleavage system H <=> [Glycine cleavage system H]-N6-octanoyl-L-lysine + Acyl-carrier protein (R12428, EC 2.3.1.181). Catalysed by lipoyl(octanoyl) transferase: SA268_1491.
2. [Glycine cleavage system H]-N6-octanoyl-L-lysine => Dihydrolipoylprotein. [Glycine cleavage system H]-N6-octanoyl-L-lysine + [Fe-S] cluster scaffold protein carrying a [4Fe-4S]2+ cluster + 2 S-Adenosyl-L-methionine + 2 Reduced [2Fe-2S] ferredoxin + 8 H+ <=> Dihydrolipoylprotein + [Fe-S] cluster scaffold protein + 2 Hydrogen sulfide + 4 Fe2+ + 2 L-Methionine + 2 5'-Deoxyadenosine + 2 Oxidized [2Fe-2S] ferredoxin (R12424, EC 2.8.1.8). Catalysed by lipoyl synthase: lipA (SA268_0807).
3. Dihydrolipoylprotein => Enzyme N6-(dihydrolipoyl)lysine. Dihydrolipoylprotein + Lipoyl-carrier protein E2 <=> Glycine cleavage system H + Enzyme N6-(dihydrolipoyl)lysine (R12432, EC 2.3.1.204). Catalysed by lipoyl-[GcvH]:protein N-lipoyltransferase: SA268_0543.

Further reactions
* [Lipoyl-carrier protein E2]-N6-octanoyl-L-lysine => Enzyme N6-(dihydrolipoyl)lysine. [Lipoyl-carrier protein E2]-N6-octanoyl-L-lysine + [Fe-S] cluster scaffold protein carrying a [4Fe-4S]2+ cluster + 2 S-Adenosyl-L-methionine + 2 Reduced [2Fe-2S] ferredoxin + 8 H+ <=> Enzyme N6-(dihydrolipoyl)lysine + [Fe-S] cluster scaffold protein + 2 Hydrogen sulfide + 4 Fe2+ + 2 L-Methionine + 2 5'-Deoxyadenosine + 2 Oxidized [2Fe-2S] ferredoxin (R12423, EC 2.8.1.8). Catalysed by lipoyl synthase: lipA.
* Links Enzyme N6-(dihydrolipoyl)lysine + 2-Methylpropanoyl-CoA and [Dihydrolipoyllysine-residue (2-methylpropanoyl)transferase] S-(2-methylpropanoyl)dihydrolipoyllysine. 2-Methylpropanoyl-CoA + Enzyme N6-(dihydrolipoyl)lysine <=> CoA + [Dihydrolipoyllysine-residue (2-methylpropanoyl)transferase] S-(2-methylpropanoyl)dihydrolipoyllysine (R02662, EC 2.3.1.168). Catalysed by 2-oxoisovalerate dehydrogenase E2 component (dihydrolipoyl transacylase): bfmB (SA268_1474).
* Links Enzyme N6-(dihydrolipoyl)lysine + (S)-2-Methylbutanoyl-CoA and [Dihydrolipoyllysine-residue (2-methylpropanoyl)transferase] S-(2-methylbutanoyl)dihydrolipoyllysine. (S)-2-Methylbutanoyl-CoA + Enzyme N6-(dihydrolipoyl)lysine <=> CoA + [Dihydrolipoyllysine-residue (2-methylpropanoyl)transferase] S-(2-methylbutanoyl)dihydrolipoyllysine (R03174, EC 2.3.1.168). Catalysed by 2-oxoisovalerate dehydrogenase E2 component (dihydrolipoyl transacylase): bfmB.
* Links Enzyme N6-(dihydrolipoyl)lysine + 3-Methylbutanoyl-CoA and [Dihydrolipoyllysine-residue (2-methylpropanoyl)transferase] S-(3-methylbutanoyl)dihydrolipoyllysine. 3-Methylbutanoyl-CoA + Enzyme N6-(dihydrolipoyl)lysine <=> CoA + [Dihydrolipoyllysine-residue (2-methylpropanoyl)transferase] S-(3-methylbutanoyl)dihydrolipoyllysine (R04097, EC 2.3.1.168). Catalysed by 2-oxoisovalerate dehydrogenase E2 component (dihydrolipoyl transacylase): bfmB.
* 2-Oxoglutarate + Thiamin diphosphate => 3-Carboxy-1-hydroxypropyl-ThPP. 2-Oxoglutarate + Thiamin diphosphate <=> 3-Carboxy-1-hydroxypropyl-ThPP + CO2 (R00621, EC 1.2.4.2). Catalysed by 2-oxoglutarate dehydrogenase E1 component: odhA (SA268_1309).
* 3-Carboxy-1-hydroxypropyl-ThPP + Enzyme N6-(lipoyl)lysine <=> [Dihydrolipoyllysine-residue succinyltransferase] S-succinyldihydrolipoyllysine + Thiamin diphosphate (R03316, EC 1.2.4.2). Catalysed by 2-oxoglutarate dehydrogenase E1 component: odhA.
* Links Thiamin diphosphate + 3-Methyl-2-oxobutanoic acid and 2-Methyl-1-hydroxypropyl-ThPP. 3-Methyl-2-oxobutanoic acid + Thiamin diphosphate <=> 2-Methyl-1-hydroxypropyl-ThPP + CO2 (R07599, EC 1.2.4.4). Catalysed by 2-oxoisovalerate dehydrogenase E1 component subunit alpha: bfmBAA (SA268_1476); 2-oxoisovalerate dehydrogenase E1 component subunit beta: bfmBAB (SA268_1475).
* Links 2-Methyl-1-hydroxypropyl-ThPP + Enzyme N6-(lipoyl)lysine and Thiamin diphosphate + [Dihydrolipoyllysine-residue (2-methylpropanoyl)transferase] S-(2-methylpropanoyl)dihydrolipoyllysine. 2-Methyl-1-hydroxypropyl-ThPP + Enzyme N6-(lipoyl)lysine <=> [Dihydrolipoyllysine-residue (2-methylpropanoyl)transferase] S-(2-methylpropanoyl)dihydrolipoyllysine + Thiamin diphosphate (R07600, EC 1.2.4.4). Catalysed by 2-oxoisovalerate dehydrogenase E1 component subunit alpha: bfmBAA; 2-oxoisovalerate dehydrogenase E1 component subunit beta: bfmBAB.
* Links Thiamin diphosphate + 4-Methyl-2-oxopentanoate and 3-Methyl-1-hydroxybutyl-ThPP. 4-Methyl-2-oxopentanoate + Thiamin diphosphate <=> 3-Methyl-1-hydroxybutyl-ThPP + CO2 (R07601, EC 1.2.4.4). Catalysed by 2-oxoisovalerate dehydrogenase E1 component subunit alpha: bfmBAA; 2-oxoisovalerate dehydrogenase E1 component subunit beta: bfmBAB.
* Links 3-Methyl-1-hydroxybutyl-ThPP + Enzyme N6-(lipoyl)lysine and Thiamin diphosphate + [Dihydrolipoyllysine-residue (2-methylpropanoyl)transferase] S-(3-methylbutanoyl)dihydrolipoyllysine. 3-Methyl-1-hydroxybutyl-ThPP + Enzyme N6-(lipoyl)lysine <=> [Dihydrolipoyllysine-residue (2-methylpropanoyl)transferase] S-(3-methylbutanoyl)dihydrolipoyllysine + Thiamin diphosphate (R07602, EC 1.2.4.4). Catalysed by 2-oxoisovalerate dehydrogenase E1 component subunit alpha: bfmBAA; 2-oxoisovalerate dehydrogenase E1 component subunit beta: bfmBAB.
* Links Thiamin diphosphate + (S)-3-Methyl-2-oxopentanoic acid and 2-Methyl-1-hydroxybutyl-ThPP. (S)-3-Methyl-2-oxopentanoic acid + Thiamin diphosphate <=> 2-Methyl-1-hydroxybutyl-ThPP + CO2 (R07603, EC 1.2.4.4). Catalysed by 2-oxoisovalerate dehydrogenase E1 component subunit alpha: bfmBAA; 2-oxoisovalerate dehydrogenase E1 component subunit beta: bfmBAB.
* Links 2-Methyl-1-hydroxybutyl-ThPP + Enzyme N6-(lipoyl)lysine and Thiamin diphosphate + [Dihydrolipoyllysine-residue (2-methylpropanoyl)transferase] S-(2-methylbutanoyl)dihydrolipoyllysine. 2-Methyl-1-hydroxybutyl-ThPP + Enzyme N6-(lipoyl)lysine <=> [Dihydrolipoyllysine-residue (2-methylpropanoyl)transferase] S-(2-methylbutanoyl)dihydrolipoyllysine + Thiamin diphosphate (R07604, EC 1.2.4.4). Catalysed by 2-oxoisovalerate dehydrogenase E1 component subunit alpha: bfmBAA; 2-oxoisovalerate dehydrogenase E1 component subunit beta: bfmBAB.
* [Dihydrolipoyllysine-residue succinyltransferase] S-glutaryldihydrolipoyllysine => Enzyme N6-(dihydrolipoyl)lysine + Glutaryl-CoA. Glutaryl-CoA + Enzyme N6-(dihydrolipoyl)lysine <=> CoA + [Dihydrolipoyllysine-residue succinyltransferase] S-glutaryldihydrolipoyllysine (R02571, EC 2.3.1.61). Catalysed by 2-oxoglutarate dehydrogenase E2 component (dihydrolipoamide succinyltransferase): odhB (SA268_1308).
* [Dihydrolipoyllysine-residue succinyltransferase] S-succinyldihydrolipoyllysine => Succinyl-CoA + Enzyme N6-(dihydrolipoyl)lysine. Succinyl-CoA + Enzyme N6-(dihydrolipoyl)lysine <=> CoA + [Dihydrolipoyllysine-residue succinyltransferase] S-succinyldihydrolipoyllysine (R02570, EC 2.3.1.61). Catalysed by 2-oxoglutarate dehydrogenase E2 component (dihydrolipoamide succinyltransferase): odhB.
* (R)-Lipoate => Lipoyl-AMP. ATP + (R)-Lipoate <=> Diphosphate + Lipoyl-AMP (R07770, EC 6.3.1.20). Catalysed by lipoate---protein ligase: SA268_0297, SA268_0914.
* Octanoic acid => [Lipoyl-carrier protein E2]-N6-octanoyl-L-lysine. ATP + Octanoic acid + Lipoyl-carrier protein E2 <=> [Lipoyl-carrier protein E2]-N6-octanoyl-L-lysine + AMP + Diphosphate (R12429, EC 6.3.1.20). Catalysed by lipoate---protein ligase: SA268_0297, SA268_0914.
* (R)-Lipoate => Lipoylprotein. ATP + (R)-Lipoate + Glycine cleavage system H <=> Lipoylprotein + AMP + Diphosphate (R12433, EC 6.3.1.20). Catalysed by lipoate---protein ligase: SA268_0297, SA268_0914.
* Dihydrolipoate => Dihydrolipoyl-AMP. ATP + Dihydrolipoate <=> Dihydrolipoyl-AMP + Diphosphate (R12434). Catalysed by lipoate---protein ligase: SA268_0297, SA268_0914.
* (R)-Lipoate => Enzyme N6-(lipoyl)lysine. ATP + (R)-Lipoate + Lipoyl-carrier protein E2 <=> Enzyme N6-(lipoyl)lysine + AMP + Diphosphate (R12449, EC 6.3.1.20). Catalysed by lipoate---protein ligase: SA268_0297, SA268_0914.

Modules complete in this genome
* Glycine cleavage system (M00621)
* Pyruvate oxidation, pyruvate => acetyl-CoA (M00307)
* Lipoic acid biosynthesis, animals and bacteria, octanoyl-ACP => dihydrolipoyl-H => dihydrolipoyl-E2 (M00883)
